KBase model GCF_000016285.1: Arginine and proline metabolism
Organism: Allorhizobium ampelinum S4
25 reactions and 40 genes.
The model file names no subsystems; reactions are grouped by the subsystem or pathway that their identifiers have in BiGG, VMH, KEGG or MetaCyc, so a group may be only a fragment of its pathway.

reaction | equation | compartment | EC | gene rule | PMID
trans-4-Hydroxy-L-proline 2-epimerase | trans-4-Hydroxy-L-proline ⇌ cis-4-Hydroxy-D-proline | cytosol | 5.1.1.8 | AVI_RS26705 | -
1-Pyrroline-4-hydroxy-2-carboxylate aminohydrolase (decyclizing) | NH3 + 2,5-Dioxopentanoate → H2O + H+ + 1-Pyrroline-4-hydroxy-2-carboxylate | cytosol | 3.5.4.22 | AVI_RS19820 | -
N2-Acetyl-L-ornithine:2-oxoglutarate aminotransferase | 2-Oxoglutarate + N-Acetylornithine ⇌ L-Glutamate + 2-Acetamido-5-oxopentanoate | cytosol | 2.6.1.11 | AVI_RS01960 | -
ATP:L-glutamate 5-phosphotransferase | ATP + L-Glutamate ⇌ ADP + L-Glutamyl 5-phosphate | cytosol | 2.7.2.11 | AVI_RS16920 | -
L-glutamate-5-semialdehyde:NADP+ 5-oxidoreductase (phosphorylating) | NADPH + H+ + L-Glutamyl 5-phosphate → NADP + Phosphate + L-Glutamate5-semialdehyde | cytosol | 1.2.1.41 | AVI_RS16915 | -
L-glutamate 5-semialdehyde dehydratase (spontaneous) | L-Glutamate5-semialdehyde → H2O + H+ + 1-Pyrroline-5-carboxylate | cytosol | - | - | -
Proline dehydrogenase | FAD + L-Proline ⇌ FADH2 + 1-Pyrroline-5-carboxylate | cytosol | 1.5.99.8 | AVI_RS17105 | -
L-Proline:NADP+ 5-oxidoreductase | NADP + L-Proline ⇌ NADPH + 2 H+ + 1-Pyrroline-5-carboxylate | cytosol | 1.5.1.2 | AVI_RS24370 and AVI_RS12490 | -
L-Proline:NAD+ 5-oxidoreductase | NAD + L-Proline ⇌ NADH + 2 H+ + 1-Pyrroline-5-carboxylate | cytosol | 1.5.1.2 | AVI_RS24370 and AVI_RS12490 | -
L-Glutamate 5-semialdehyde:NAD+ oxidoreductase | H2O + NAD + L-Glutamate5-semialdehyde → NADH + L-Glutamate + 2 H+ | cytosol | 1.2.1.88, 1.5.1.12 | AVI_RS17105 | -
Acetyl-CoA:L-glutamate N-acetyltransferase | Acetyl-CoA + L-Glutamate → CoA + H+ + N-Acetyl-L-glutamate | cytosol | 2.3.1.1 | AVI_RS15720 and AVI_RS06940 and AVI_RS12585 | -
N2-Acetyl-L-ornithine:L-glutamate N-acetyltransferase | L-Glutamate + N-Acetylornithine ⇌ Ornithine + N-Acetyl-L-glutamate | cytosol | 2.3.1.35 | AVI_RS15720 | -
L-ornithine carboxy-lyase (putrescine-forming) | Ornithine + H+ → CO2 + Putrescine | cytosol | 4.1.1.17 | AVI_RS13285 | -
L-ornithine ammonia-lyase (cyclizing; L-proline-forming) | Ornithine → NH3 + L-Proline | cytosol | 4.3.1.12 | AVI_RS00285 and AVI_RS27330 and AVI_RS21510 | -
N2-Acetyl-L-ornithine amidohydrolase | H2O + N-Acetylornithine ⇌ Acetate + Ornithine | cytosol | 3.5.1.14, 3.5.1.16 | AVI_RS20240 | -
Carbamoyl-phosphate:L-ornithine carbamoyltransferase | Ornithine + Carbamoylphosphate → Phosphate + H+ + Citrulline | cytosol | 2.1.3.3 | AVI_RS01955 | -
ATP:N-acetyl-L-glutamate 5-phosphotransferase | ATP + N-Acetyl-L-glutamate ⇌ ADP + n-acetylglutamyl-phosphate | cytosol | 2.7.2.8 | AVI_RS17320 and AVI_RS01900 | -
N-acetyl-L-glutamate-5-semialdehyde:NADP+ 5-oxidoreductase (phosphrylating) | NADPH + H+ + n-acetylglutamyl-phosphate → NADP + Phosphate + 2-Acetamido-5-oxopentanoate | cytosol | 1.2.1.38 | AVI_RS06540 | -
4-Guanidinobutanamide amidohydrolase | H2O + 4-Guanidinobutanamide → NH3 + 4-Guanidinobutanoate | cytosol | 3.5.1.4 | AVI_RS15680 | -
L-Arginine amidinohydrolase | H2O + L-Arginine → Ornithine + Urea | cytosol | 3.5.3.1 | AVI_RS19610 and AVI_RS21505 | -
trans-4-Hydroxy-L-proline:(acceptor) oxidoreductase | FAD + trans-4-Hydroxy-L-proline ⇌ FADH2 + 3-Hydroxy-L-1-pyrroline-5-carboxylate | cytosol | 1.5.-.- | AVI_RS17105 | -
Agmatine amidinohydrolase | H2O + Agmatine → Urea + Putrescine | cytosol | 3.5.3.11 | AVI_RS06545 | -
4-Aminobutyraldehyde:NAD+ oxidoreductase | H2O + NADP + 4-Aminobutanal → NADPH + 2 H+ + GABA | cytosol | 1.2.1.3 | AVI_RS14095 and AVI_RS18810 and AVI_RS22015 and AVI_RS19235 and AVI_RS26735 and AVI_RS20230 and AVI_RS25095 and AVI_RS21395 and AVI_RS12550 and AVI_RS18350 | -
4-aminobutanal:NAD+ 1-oxidoreductase | H2O + NAD + 4-Aminobutanal → NADH + 2 H+ + GABA | cytosol | 1.2.1.-, 1.2.1.19, 1.2.1.3 | AVI_RS14095 and AVI_RS18810 and AVI_RS22015 and AVI_RS19235 and AVI_RS20230 and AVI_RS26735 and AVI_RS25095 and AVI_RS21395 and AVI_RS12550 and AVI_RS18350 | -
Urea-1-carboxylate amidohydrolase | H2O + 3 H+ + Allophanate → 2 CO2 + 2 NH3 | cytosol | 3.5.1.54 | AVI_RS20125 or (AVI_RS28315 and AVI_RS20945 and AVI_RS28320 and AVI_RS21020 and AVI_RS21025) | -

Genes: AVI_RS26705, AVI_RS16920, AVI_RS15720, AVI_RS06940, AVI_RS12585, AVI_RS13285, AVI_RS19820, AVI_RS00285, AVI_RS27330, AVI_RS21510, AVI_RS17105, AVI_RS01960, AVI_RS15680, AVI_RS17320, AVI_RS01900, AVI_RS19610, AVI_RS21505, AVI_RS24370, AVI_RS12490, AVI_RS20240, AVI_RS06545, AVI_RS14095, AVI_RS18810, AVI_RS22015, AVI_RS19235, AVI_RS26735, AVI_RS20230, AVI_RS25095, AVI_RS21395, AVI_RS12550, AVI_RS18350, AVI_RS16915, AVI_RS06540, AVI_RS20125, AVI_RS28315, AVI_RS20945, AVI_RS28320, AVI_RS21020, AVI_RS21025, AVI_RS01955